One subsystem of Lreu_draft_3_refined_part01 (Lactobacillus_reuteri_MM41A_GEM), a genome-scale metabolic model of Limosilactobacillus reuteri: 25 reactions and 39 genes.
The model file names no subsystems; reactions are grouped by the subsystem or pathway that their identifiers have in BiGG, VMH, KEGG or MetaCyc, so a group may be only a fragment of its pathway.

- 5-amino-1-(5-phospho-D-ribosyl)imidazole-4-carboxylate <=> 5-phosphoribosyl-5-carboxyaminoimidazole in the cytosol. Phosphoribosylaminoimidazole carboxylase (mutase rxn) (EC 5.4.99.18), encoded by MBLCLPDI_00140.
- L-Aspartate + Carbamoyl phosphate => N-Carbamoyl-L-aspartate + H+ + Phosphate in the cytosol. Aspartate carbamoyltransferase (EC 2.1.3.2), encoded by (b4244_missing and MBLCLPDI_00129) or MBLCLPDI_00129.
- (S)-Dihydroorotate + H2O <=> N-Carbamoyl-L-aspartate + H+ in the cytosol. Dihydroorotase (EC 3.5.2.3), encoded by MBLCLPDI_00130.
- ATP + L-Glutamine + H2O + UTP => ADP + CTP + L-Glutamate + 2 H+ + Phosphate in the cytosol. CTP synthase (glutamine) (EC 6.3.4.2), encoded by MBLCLPDI_00248 or MBLCLPDI_02105.
- (S)-Dihydroorotate + O2 <=> Hydrogen peroxide + Orotate in the cytosol. Dihydoorotic acid dehydrogenase  irreversible (EC 1.3.99.11), encoded by (LLMG_RS05610_missing and MBLCLPDI_00131) or LLMG_RS04850_missing.
- Orotidine 5'-phosphate + Diphosphate <=> Orotate + 5-Phospho-alpha-D-ribose 1-diphosphate in the cytosol. Orotate phosphoribosyltransferase (EC 2.4.2.10), encoded by MBLCLPDI_00133.
- L-Glutamine + H2O + 5-Phospho-alpha-D-ribose 1-diphosphate => L-Glutamate + Diphosphate + 5-Phospho-beta-D-ribosylamine in the cytosol. Glutamine phosphoribosyldiphosphate amidotransferase (EC 2.4.2.14), encoded by MBLCLPDI_00147.
- ATP + Glycine + 5-Phospho-beta-D-ribosylamine => ADP + N1-(5-Phospho-D-ribosyl)glycinamide + H+ + Phosphate in the cytosol. Phosphoribosylglycinamide synthase (EC 6.3.4.13), encoded by MBLCLPDI_00151.
- 10-Formyltetrahydrofolate + N1-(5-Phospho-D-ribosyl)glycinamide <=> N2-Formyl-N1-(5-phospho-D-ribosyl)glycinamide + H+ + 5,6,7,8-Tetrahydrofolate in the cytosol. Phosphoribosylglycinamide formyltransferase (EC 2.1.2.2), encoded by MBLCLPDI_00149.
- ATP + N2-Formyl-N1-(5-phospho-D-ribosyl)glycinamide + L-Glutamine + H2O => ADP + 2-(Formamido)-N1-(5-phospho-D-ribosyl)acetamidine + L-Glutamate + H+ + Phosphate in the cytosol. phosphoribosylformylglycinamidine synthase (EC 6.3.5.3), encoded by (MBLCLPDI_00145 and LLMG_RS04955_missing and MBLCLPDI_00146) or MBLCLPDI_00146 or MBLCLPDI_00144 or MBLCLPDI_00145.
- ATP + 2-(Formamido)-N1-(5-phospho-D-ribosyl)acetamidine => ADP + 5-amino-1-(5-phospho-D-ribosyl)imidazole + H+ + Phosphate in the cytosol. Phosphoribosylaminoimidazole synthetase (EC 6.3.3.1), encoded by MBLCLPDI_00148.
- 5-amino-1-(5-phospho-D-ribosyl)imidazole + ATP + Bicarbonate => 5-phosphoribosyl-5-carboxyaminoimidazole + ADP + H+ + Phosphate in the cytosol. Phosphoribosylaminoimidazole carboxylase (EC 6.3.4.18), encoded by MBLCLPDI_00141.
- 10-Formyltetrahydrofolate + 5-Amino-1-(5-Phospho-D-ribosyl)imidazole-4-carboxamide <=> 5-Formamido-1-(5-phospho-D-ribosyl)imidazole-4-carboxamide + 5,6,7,8-Tetrahydrofolate in the cytosol. Phosphoribosylaminoimidazolecarboxamide formyltransferase (EC 2.1.2.3), encoded by MBLCLPDI_00150.
- H2O + IMP <=> 5-Formamido-1-(5-phospho-D-ribosyl)imidazole-4-carboxamide in the cytosol. IMP cyclohydrolase (EC 2.1.2.3, 3.5.4.10), encoded by MBLCLPDI_00150.
- H+ + Orotidine 5'-phosphate => CO2 + UMP in the cytosol. Orotidine-5'-phosphate decarboxylase (EC 4.1.1.23), encoded by MBLCLPDI_00132.
- 5-amino-1-(5-phospho-D-ribosyl)imidazole-4-carboxylate + L-Aspartate + ATP <=> (S)-2-[5-Amino-1-(5-phospho-D-ribosyl)imidazole-4-carboxamido]succinate + ADP + H+ + Phosphate in the cytosol. Phosphoribosylaminoimidazolesuccinocarboxamide synthase (EC 6.3.2.6), encoded by MBLCLPDI_00143.
- (S)-2-[5-Amino-1-(5-phospho-D-ribosyl)imidazole-4-carboxamido]succinate => 5-Amino-1-(5-Phospho-D-ribosyl)imidazole-4-carboxamide + Fumarate in the cytosol. Adenylosuccinate lyase (EC 4.3.2.2), encoded by MBLCLPDI_00142.
- Alpha-D-Ribose 5-phosphate + Uracil <=> H2O + Pseudouridine 5 phosphate in the cytosol. YUMP synthetase, encoded by MBLCLPDI_01604 or MBLCLPDI_00786 or llmg_2518_missing or MBLCLPDI_00650 or MBLCLPDI_01016 or MBLCLPDI_01985 or MBLCLPDI_00845 or MBLCLPDI_01604 or MBLCLPDI_01678 or MBLCLPDI_00786 or MBLCLPDI_01016 or MBLCLPDI_01985 or MBLCLPDI_01016 or MBLCLPDI_01985 or MBLCLPDI_01604 or MBLCLPDI_00845 or MBLCLPDI_01678 or lp_1319_missing or MBLCLPDI_00786 or MBLCLPDI_00650.
- N6-(1,2-Dicarboxyethyl)-AMP => AMP + Fumarate in the cytosol. Adenylsuccinate lyase (EC 4.3.2.2), encoded by MBLCLPDI_00142.
- L-Aspartate + GTP + IMP => N6-(1,2-Dicarboxyethyl)-AMP + GDP + 2 H+ + Phosphate in the cytosol. Adenylosuccinate synthase (EC 6.3.4.4), encoded by MBLCLPDI_00074.
- DATP + GMP <=> DADP + GDP in the cytosol. Guanylate kinase  GMPdATP (EC 2.7.4.8), encoded by MBLCLPDI_01308 or MBLCLPDI_01794.
- GMP + 2 H+ + NADPH => IMP + NADP+ + Ammonium in the cytosol. GMP reductase (EC 1.7.1.7), encoded by MBLCLPDI_00073.
- H2O + IMP + NAD+ => H+ + NADH + Xanthosine 5'-phosphate in the cytosol. IMP dehydrogenase (EC 1.1.1.205), encoded by MBLCLPDI_00122.
- ATP + Ammonium + Xanthosine 5'-phosphate => AMP + GMP + 2 H+ + Diphosphate in the cytosol. GMP synthase (EC 6.3.5.2), encoded by MBLCLPDI_01772.
- ATP + L-Glutamine + H2O + Xanthosine 5'-phosphate => AMP + L-Glutamate + GMP + 2 H+ + Diphosphate in the cytosol. GMP synthase (EC 6.3.5.2), encoded by MBLCLPDI_01772 or MBLCLPDI_02058.

Subsystem: Purine and Pyrimidine Biosynthesis